S64_minglc_871_04-11-2021 (andreas-wagner-uzh/community-assembly-2022): Vitamin B6 metabolism
Organism: an organism or community that the file does not name
4 reactions.
The model file names no subsystems; reactions are grouped by the subsystem or pathway that their identifiers have in BiGG, VMH, KEGG or MetaCyc, so a group may be only a fragment of its pathway.

1. Pyridoxamine-5'-phosphate:oxygen oxidoreductase (deaminating) (R00277)
   H2O + O2 + pyam5p => NH3 + Pyridoxal phosphate + H2O2  (cytosol)

2. Pyridoxamine:oxygen oxidoreductase (deaminating) (R01710)
   H2O + O2 + pydam <=> NH3 + H2O2 + pydx  (cytosol)

3. pyridoxamine:2-oxoglutarate aminotransferase (R05839)
   2-Oxoglutarate + pydam <=> glu-D + pydx  (cytosol)

4. rxn05116 (R07406)
   2-Amino-3-oxo-4-phosphonooxybutyrate => CO2 + 3-Amino-2-oxopropyl phosphate  (cytosol)